NADPH repair (eukaryotes) in an organism or community that the file does not name
Subsystem of Mergem of CHO translated to metanetx (mergem v1.1.0) (natJimenez/eukaryo_methods), a genome-scale metabolic model of an organism or community that the file does not name. It holds 4 reactions and 2 genes.

1. RXN-20456
   NADPH + H2O → (R)-NADPHX  (cytosol)

2. NADPHX epimerase
   (R)-NADPHX → (S)-NADPHX  (cytosol)
   Genes: gp_EGW__ZERO____SEVEN____ZERO____FOUR____NINE______FOUR____SIX______ONE__

3. ATP-dependent NADPH-hydrate dehydratase
   ATP + (S)-NADPHX → NADPH + ADP + phosphate + H+  (cytosol)
   Genes: gp_EGW__ZERO____THREE____EIGHT____FOUR____ONE______FOUR____SIX______ONE__

4. RXN-20457
   NADPH + H2O → (S)-NADPHX  (cytosol)